A KEGG organism pathway
Organism: Leptolyngbya sp. BL0902 (Prokaryotes > Bacteria > Cyanobacteriota > Leptolyngbya)
Derived from the reference map by orthology, which does not show that the pathway is active here.
Only part of this genome's gene assignments is listed here.

Reactions
  beta-Alanine => Pantothenate. ATP + (R)-Pantoate + beta-Alanine <=> AMP + Diphosphate + Pantothenate (R02473, EC 6.3.2.1). Catalysed by pantoate ligase / CMP/dCMP kinase: GFS31_25920.

This pathway is beta-Alanine metabolism - Leptolyngbya sp. BL0902.
KEGG pathway lepb00410
Class: Metabolism > Metabolism of other amino acids
